Primary amine metabolism in Salmonella enterica subsp enterica serovar Enteritidis str SL909
Subsystem of AGORA2 Salmonella enterica subsp enterica serovar Enteritidis str SL909, a genome-scale metabolic model of Salmonella enterica subsp enterica serovar Enteritidis str SL909, version 2.01. It holds 3 reactions and 3 genes.

reaction | equation | compartment | EC | gene rule | PMID
Octopamine hydro-lyase (deaminating) | p-Hydroxyphenylethanolamine <=> (4-hydroxyphenyl)acetaldehyde + Ammonium | cytosol | - | WP_001530644.1 or SEEEL909_RS27640 | -
NADH:trimethylamine-N-oxide oxidoreductase, irreversible | FAD + H2O + trimethylamine => FADH2 + H+ + Trimethylamine N-oxide | cytosol | - | SEEEL909_RS39965 | -
NADH:trimethylamine-N-oxide oxidorductase, irreversible | 2 H+ + NADH + Trimethylamine N-oxide => H2O + NAD+ + trimethylamine | cytosol | - | SEEEL909_RS39965 | -

Genes: SEEEL909_RS39965, WP_001530644.1, SEEEL909_RS27640